AGORA2 Streptococcus sanguinis SK355: Tryptophan metabolism
Organism: Streptococcus sanguinis SK355
15 reactions and 21 genes.

- 5-hydroxy-L-tryptophan + proton -> Carbon dioxide + Serotonin in the cytosol. 5-Hydroxy-L-Tryptophan Decarboxy-Lyase (EC 4.1.1.28), encoded by WP_002930986.1 or HMPREF9389_RS01390.
- 5-hydroxykynurenine + proton -> 5-Hydroxykynurenamine + Carbon dioxide in the cytosol. 5-Hydroxykynurenamine Decarboxy-Lyase (EC 4.1.1.28), encoded by HMPREF9389_RS01390 or WP_002930986.1.
- 2 Acetyl-CoA <-> Acetoacetyl-CoA + Coenzyme A in the cytosol. Acetyl Coenzyme A C-Acetyltransferase (EC 2.3.1.9), no gene assigned.
- chorismate + L-glutamine -> anthranilate + L-glutamate + proton + Pyruvate in the cytosol. anthranilate synthase (EC 4.1.3.27), encoded by 888816.3.1140_1.peg or 888816.3.1141_1.peg or 888816.3.1142_2.peg.
- anthranilate + 5-Phospho-alpha-D-ribose 1-diphosphate -> Diphosphate + N-(5-Phospho-D-ribosyl)anthranilate in the cytosol. anthranilate phosphoribosyltransferase (EC 2.4.2.18), encoded by 888816.3.1143_5.peg.
- N-(5-Phospho-D-ribosyl)anthranilate <-> 1-(2-Carboxyphenylamino)-1-deoxy-D-ribulose 5-phosphate in the cytosol. phosphoribosylanthranilate isomerase (EC 5.3.1.24), encoded by 888816.3.1145_6.peg or 888816.3.1686_8.peg.
- 1-(2-Carboxyphenylamino)-1-deoxy-D-ribulose 5-phosphate + proton -> C-(3-Indolyl)-glycerol 3-phosphate + Carbon dioxide + Water in the cytosol. indole-3-glycerol-phosphate synthase (EC 4.1.1.48), encoded by 888816.3.1144_9.peg.
- C-(3-Indolyl)-glycerol 3-phosphate + L-serine -> Glyceraldehyde 3-phosphate + Water + L-tryptophan in the cytosol. tryptophan synthase (indoleglycerol phosphate) (EC 4.2.1.20), encoded by 888816.3.1139_11.peg or 888816.3.1146_11.peg or 888816.3.1147_10.peg.
- C-(3-Indolyl)-glycerol 3-phosphate <-> Glyceraldehyde 3-phosphate + Indole in the cytosol. (1S,2R)-1-C-(indol-3-yl)glycerol 3-phosphate (EC 4.2.1.20), encoded by (HMPREF9389_RS05460 and (HMPREF9389_RS05465 or HMPREF9389_RS05490)) or HMPREF9389_RS06180.
- Indole + L-serine -> Water + L-tryptophan in the cytosol. tryptophan synthase (indole) (EC 4.2.1.122, 4.2.1.20), encoded by (HMPREF9389_RS05460 and (HMPREF9389_RS05490 or HMPREF9389_RS05465)) or HMPREF9389_RS06180.
- proton + L-tryptophan -> Carbon dioxide + Tryptamine in the cytosol. L-Tryptophan Decarboxy-Lyase (EC 4.1.1.28), encoded by WP_002930986.1 or HMPREF9389_RS01390.
- chorismate + Ammonium -> anthranilate + Water + proton + Pyruvate in the cytosol. anthranilate synthase 2 (EC 4.1.3.27), encoded by unknown gene and HMPREF9389_RS05485.
- 5-(beta-Formylethyl)-4,6-dihydroxypicolinate + Water + Nicotinamide adenine dinucleotide phosphate <-> 5-(beta-Carboxyethyl)-4,6-dihydroxypicolinate + 2 proton + Nicotinamide adenine dinucleotide phosphate - reduced in the cytosol. 5-(2-Formylethyl)-4,6-dihydroxypicolinate: NADP+ Oxidoreductase, encoded by WP_002930496.1 or HMPREF9389_RS02840.
- 5-(beta-Formylethyl)-4,6-dihydroxypicolinate + Water + Nicotinamide adenine dinucleotide <-> 5-(beta-Carboxyethyl)-4,6-dihydroxypicolinate + 2 proton + Nicotinamide adenine dinucleotide - reduced in the cytosol. 5-(2-Formylethyl)-4,6-dihydroxypicolinate: NAD+ Oxidoreductase, encoded by HMPREF9389_RS02840 or WP_002930496.1.
- 3-Hydroxy-L-glutamate + proton <-> 4-Amino-3-hydroxybutanoate + Carbon dioxide in the cytosol. 3-Hydroxy-L-glutamate 1-carboxy-lyase, encoded by HMPREF9389_RS10270 or WP_002927801.1.

Genes: WP_002930986.1, HMPREF9389_RS01390, 888816.3.1143_5.peg, 888816.3.1140_1.peg, 888816.3.1141_1.peg, 888816.3.1142_2.peg, HMPREF9389_RS05485, WP_002930496.1, HMPREF9389_RS02840, HMPREF9389_RS10270, WP_002927801.1, 888816.3.1144_9.peg, 888816.3.1145_6.peg, 888816.3.1686_8.peg, 888816.3.1139_11.peg, 888816.3.1146_11.peg, 888816.3.1147_10.peg, HMPREF9389_RS05460, HMPREF9389_RS05490, HMPREF9389_RS05465, HMPREF9389_RS06180